Biosynthesis of cofactors - Halomonas sp. SS10-MC5 (part 1 of 2)
KEGG pathway hcam01240
Organism: Halomonas sp. SS10-MC5 (Prokaryotes > Bacteria > other Gammaproteobacteria > Halomonas)
The steps and any description are KEGG's general ones. This genome's genes are matched to them by orthology.
Class: Pathway map

Heme biosynthesis, plants and bacteria, glutamate => heme (module M00121, complete in this genome):
1) L-Glutamate => L-Glutamyl-tRNA(Glu). tRNA(Glu) + L-Glutamate + ATP <=> L-Glutamyl-tRNA(Glu) + Diphosphate + AMP (R05578, EC 6.1.1.17). Catalysed by glutamyl-tRNA synthetase: I4484_07025.
2) L-Glutamyl-tRNA(Glu) => (S)-4-Amino-5-oxopentanoate. L-Glutamyl-tRNA(Glu) + NADPH + H+ <=> (S)-4-Amino-5-oxopentanoate + tRNA(Glu) + NADP+ (R04109, EC 1.2.1.70). Catalysed by glutamyl-tRNA reductase: I4484_13795.
3) (S)-4-Amino-5-oxopentanoate => 5-Aminolevulinate. 5-Aminolevulinate <=> (S)-4-Amino-5-oxopentanoate (R02272, EC 5.4.3.8). Catalysed by glutamate-1-semialdehyde 2,1-aminomutase: hemL (I4484_20705).
4) 5-Aminolevulinate => Porphobilinogen. 2 5-Aminolevulinate <=> Porphobilinogen + 2 H2O (R00036, EC 4.2.1.24). Catalysed by porphobilinogen synthase: hemB (I4484_02715).
5) Porphobilinogen => Hydroxymethylbilane. 4 Porphobilinogen + H2O <=> Hydroxymethylbilane + 4 Ammonia (R00084, EC 2.5.1.61). Catalysed by hydroxymethylbilane synthase: hemC (I4484_19845).
6) Hydroxymethylbilane => Uroporphyrinogen III. Hydroxymethylbilane <=> Uroporphyrinogen III + H2O (R03165, EC 4.2.1.75). Catalysed by uroporphyrinogen-III synthase: I4484_19840.
7) Uroporphyrinogen III => Coproporphyrinogen III. Uroporphyrinogen III <=> Coproporphyrinogen III + 4 CO2 (R03197, EC 4.1.1.37). Catalysed by uroporphyrinogen decarboxylase: hemE (I4484_00710).
8) Coproporphyrinogen III => Protoporphyrinogen IX. Coproporphyrinogen III + Oxygen <=> Protoporphyrinogen IX + 2 CO2 + 2 H2O (R03220, EC 1.3.3.3). Catalysed by coproporphyrinogen III oxidase: hemF (I4484_17750). Alternatively: Coproporphyrinogen III + 2 S-Adenosyl-L-methionine <=> Protoporphyrinogen IX + 2 CO2 + 2 L-Methionine + 2 5'-Deoxyadenosine (R06895, EC 1.3.98.3). Catalysed by oxygen-independent coproporphyrinogen III oxidase: hemN (I4484_00830), hemN (I4484_04440).
9) Protoporphyrinogen IX => Protoporphyrin. Protoporphyrinogen IX + 3 Acceptor <=> Protoporphyrin + 3 Reduced acceptor (R12605, EC 1.3.99.-). Catalysed by protoporphyrinogen IX oxidase: I4484_04630, hemJ (I4484_20695).
10) Protoporphyrin => Heme. Protoporphyrin + Fe2+ <=> Heme + 2 H+ (R00310, EC 4.98.1.1). Catalysed by protoporphyrin/coproporphyrin ferrochelatase: I4484_04730.

Cobalamin biosynthesis, cobyrinate a,c-diamide => cobalamin (module M00122, complete in this genome):
1) Cob(II)yrinate a,c diamide => Adenosyl cobyrinate a,c diamide. 2 ATP + 2 Cob(II)yrinate a,c diamide + [Reduced NADPH---hemoprotein reductase] <=> 2 Triphosphate + 2 Adenosyl cobyrinate a,c diamide + [Oxidized NADPH---hemoprotein reductase] (R12184, EC 2.5.1.17). Catalysed by cob(I)alamin adenosyltransferase: I4484_07285, I4484_07510; cob(I)alamin adenosyltransferase: cobO (I4484_13945).
2) Adenosyl cobyrinate a,c diamide => Adenosyl cobyrinate hexaamide. Adenosyl cobyrinate a,c diamide + 4 L-Glutamine + 4 ATP + 4 H2O <=> Adenosyl cobyrinate hexaamide + 4 L-Glutamate + 4 Orthophosphate + 4 ADP (R05225, EC 6.3.5.10). Catalysed by adenosylcobyric acid synthase: I4484_13940.
3) Adenosyl cobyrinate hexaamide => Adenosyl cobinamide. ATP + Adenosyl cobyrinate hexaamide + (R)-1-Aminopropan-2-ol <=> ADP + Orthophosphate + Adenosyl cobinamide (R07302, EC 6.3.1.10). Catalysed by adenosylcobinamide-phosphate synthase: cobD (I4484_14000).
4) Adenosyl cobinamide => Adenosyl cobinamide phosphate. Adenosyl cobinamide + ATP <=> Adenosyl cobinamide phosphate + ADP (R05221, EC 2.7.1.156). Catalysed by adenosylcobinamide kinase / adenosylcobinamide-phosphate guanylyltransferase: I4484_13975, I4484_13990. Alternatively: Adenosyl cobinamide + GTP <=> Adenosyl cobinamide phosphate + GDP (R06558, EC 2.7.1.156). Catalysed by adenosylcobinamide kinase / adenosylcobinamide-phosphate guanylyltransferase: I4484_13975, I4484_13990.
- Alternative to steps 3-4: Adenosyl cobyrinate hexaamide => Adenosyl cobinamide phosphate. Adenosyl cobyrinate hexaamide + D-1-Aminopropan-2-ol O-phosphate + ATP <=> Adenosyl cobinamide phosphate + ADP + Orthophosphate (R06529, EC 6.3.1.10). Catalysed by adenosylcobinamide-phosphate synthase: cobD.
5) Adenosyl cobinamide phosphate => Adenosine-GDP-cobinamide. Adenosyl cobinamide phosphate + GTP <=> Adenosine-GDP-cobinamide + Diphosphate (R05222, EC 2.7.7.62). Catalysed by adenosylcobinamide kinase / adenosylcobinamide-phosphate guanylyltransferase: I4484_13975, I4484_13990.
6) New starting compound: Dimethylbenzimidazole => N1-(5-Phospho-alpha-D-ribosyl)-5,6-dimethylbenzimidazole. Nicotinate D-ribonucleotide + Dimethylbenzimidazole <=> Nicotinate + N1-(5-Phospho-alpha-D-ribosyl)-5,6-dimethylbenzimidazole + H+ (R04148, EC 2.4.2.21). Catalysed by nicotinate-nucleotide--dimethylbenzimidazole phosphoribosyltransferase: cobT (I4484_14005).
7) N1-(5-Phospho-alpha-D-ribosyl)-5,6-dimethylbenzimidazole => alpha-Ribazole. N1-(5-Phospho-alpha-D-ribosyl)-5,6-dimethylbenzimidazole + H2O <=> alpha-Ribazole + Orthophosphate (R04594, EC 3.1.3.73). Catalysed by alpha-ribazole phosphatase: I4484_13980.
8) Adenosine-GDP-cobinamide + alpha-Ribazole => Cobamide coenzyme. Cobamide coenzyme + GMP <=> Adenosine-GDP-cobinamide + alpha-Ribazole (R05223, EC 2.7.8.26). Catalysed by adenosylcobinamide-GDP ribazoletransferase: cobS (I4484_13985).

Riboflavin biosynthesis, plants and bacteria, GTP => riboflavin/FMN/FAD (module M00125, complete in this genome):
1) GTP => 2,5-Diamino-6-(5-phospho-D-ribosylamino)pyrimidin-4(3H)-one. GTP + 4 H2O <=> Formate + 2,5-Diamino-6-(5-phospho-D-ribosylamino)pyrimidin-4(3H)-one + 2 Orthophosphate (R00425, EC 3.5.4.25). Catalysed by GTP cyclohydrolase II: ribA (I4484_00705); 3,4-dihydroxy 2-butanone 4-phosphate synthase / GTP cyclohydrolase II: ribB (I4484_15365).
2) 2,5-Diamino-6-(5-phospho-D-ribosylamino)pyrimidin-4(3H)-one => 5-Amino-6-(5'-phosphoribosylamino)uracil. 2,5-Diamino-6-(5-phospho-D-ribosylamino)pyrimidin-4(3H)-one + H2O <=> 5-Amino-6-(5'-phosphoribosylamino)uracil + Ammonia (R03459, EC 3.5.4.26). Catalysed by diaminohydroxyphosphoribosylaminopyrimidine deaminase / 5-amino-6-(5-phosphoribosylamino)uracil reductase: ribD (I4484_15370).
3) 5-Amino-6-(5'-phosphoribosylamino)uracil => 5-Amino-6-(5'-phospho-D-ribitylamino)uracil. 5-Amino-6-(5'-phospho-D-ribitylamino)uracil + NADP+ <=> 5-Amino-6-(5'-phosphoribosylamino)uracil + NADPH + H+ (R03458, EC 1.1.1.193). Catalysed by diaminohydroxyphosphoribosylaminopyrimidine deaminase / 5-amino-6-(5-phosphoribosylamino)uracil reductase: ribD.
4) 5-Amino-6-(5'-phospho-D-ribitylamino)uracil => 5-Amino-6-(1-D-ribitylamino)uracil. 5-Amino-6-(5'-phospho-D-ribitylamino)uracil + H2O <=> 5-Amino-6-(1-D-ribitylamino)uracil + Orthophosphate (R07280, EC 3.1.3.104). Catalysed by FMN hydrolase / 5-amino-6-(5-phospho-D-ribitylamino)uracil phosphatase: I4484_19880.
5) New starting compound: D-Ribulose 5-phosphate => L-3,4-Dihydroxybutan-2-one 4-phosphate. D-Ribulose 5-phosphate <=> L-3,4-Dihydroxybutan-2-one 4-phosphate + Formate (R07281, EC 4.1.99.12). Catalysed by 3,4-dihydroxy 2-butanone 4-phosphate synthase / GTP cyclohydrolase II: ribB.
6) 5-Amino-6-(1-D-ribitylamino)uracil + L-3,4-Dihydroxybutan-2-one 4-phosphate => 6,7-Dimethyl-8-(D-ribityl)lumazine. 5-Amino-6-(1-D-ribitylamino)uracil + L-3,4-Dihydroxybutan-2-one 4-phosphate <=> 6,7-Dimethyl-8-(D-ribityl)lumazine + 2 H2O + Orthophosphate (R04457, EC 2.5.1.78). Catalysed by 6,7-dimethyl-8-ribityllumazine synthase: ribE (I4484_15360).
7) 6,7-Dimethyl-8-(D-ribityl)lumazine => Riboflavin. 2 6,7-Dimethyl-8-(D-ribityl)lumazine <=> Riboflavin + 5-Amino-6-(1-D-ribitylamino)uracil (R00066, EC 2.5.1.9). Catalysed by riboflavin synthase: I4484_09745.
8) Riboflavin => FMN. ATP + Riboflavin <=> ADP + FMN (R00549, EC 2.7.1.26). Catalysed by riboflavin kinase / FMN adenylyltransferase: ribF (I4484_18090).
9) FMN => FAD. ATP + FMN <=> Diphosphate + FAD (R00161, EC 2.7.7.2). Catalysed by riboflavin kinase / FMN adenylyltransferase: ribF.

Ubiquinone biosynthesis, prokaryotes, chorismate (+ polyprenyl-PP) => ubiquinol (module M00117, complete in this genome):
1) Chorismate <=> 4-Hydroxybenzoate. 4-Hydroxybenzoate + Pyruvate <=> Chorismate (R01302, EC 4.1.3.40). Catalysed by chorismate lyase: I4484_20480.
2) 4-Hydroxybenzoate + all-trans-Polyprenyl diphosphate => 4-Hydroxy-3-polyprenylbenzoate. all-trans-Polyprenyl diphosphate + 4-Hydroxybenzoate <=> 4-Hydroxy-3-polyprenylbenzoate + Diphosphate (R05000, EC 2.5.1.39). Catalysed by 4-hydroxybenzoate polyprenyltransferase: ubiA (I4484_20485).
3) 4-Hydroxy-3-polyprenylbenzoate => 2-Polyprenylphenol. 2-Polyprenylphenol + CO2 <=> 4-Hydroxy-3-polyprenylbenzoate (R04985, EC 4.1.1.98). Catalysed by 4-hydroxy-3-polyprenylbenzoate decarboxylase: ubiD (I4484_02685); flavin prenyltransferase: I4484_13245.
4) 2-Polyprenylphenol => 2-Polyprenyl-6-hydroxyphenol. 2-Polyprenylphenol + NADPH + H+ + Oxygen <=> 2-Polyprenyl-6-hydroxyphenol + NADP+ + H2O (R08768, EC 1.14.13.240). Catalysed by 2-polyprenylphenol 6-hydroxylase: I4484_00130.
5) 2-Polyprenyl-6-hydroxyphenol => 2-Polyprenyl-6-methoxyphenol. 2-Polyprenyl-6-hydroxyphenol + S-Adenosyl-L-methionine <=> 2-Polyprenyl-6-methoxyphenol + S-Adenosyl-L-homocysteine (R08769, EC 2.1.1.222). Catalysed by 2-polyprenyl-6-hydroxyphenyl methylase / 3-demethylubiquinone-9 3-methyltransferase: ubiG (I4484_11025).
6) 2-Polyprenyl-6-methoxyphenol => 2-Methoxy-6-all-trans-polyprenyl-1,4-benzoquinol. 2-Polyprenyl-6-methoxyphenol + Oxygen <=> 2-Methoxy-6-all-trans-polyprenyl-1,4-benzoquinol + H2O (R12658, EC 1.14.13.-). Catalysed by 2-octaprenyl-6-methoxyphenol hydroxylase: ubiH (I4484_00125).
7) 2-Methoxy-6-all-trans-polyprenyl-1,4-benzoquinol => 5-Methoxy-2-methyl-3-(all-trans-polyprenyl)benzene-1,4-diol. S-Adenosyl-L-methionine + 2-Methoxy-6-all-trans-polyprenyl-1,4-benzoquinol <=> S-Adenosyl-L-homocysteine + 5-Methoxy-2-methyl-3-(all-trans-polyprenyl)benzene-1,4-diol (R09737, EC 2.1.1.201). Catalysed by demethylmenaquinone methyltransferase / 2-methoxy-6-polyprenyl-1,4-benzoquinol methylase: ubiE (I4484_02755).
8) 5-Methoxy-2-methyl-3-(all-trans-polyprenyl)benzene-1,4-diol => 3-Demethylubiquinol. 5-Methoxy-2-methyl-3-(all-trans-polyprenyl)benzene-1,4-diol + Reduced acceptor + Oxygen <=> 3-Demethylubiquinol + Acceptor + H2O (R12067, EC 1.14.99.60). Catalysed by 3-demethoxyubiquinol 3-hydroxylase: coq7 (I4484_04845).
9) 3-Demethylubiquinol => Ubiquinol. S-Adenosyl-L-methionine + 3-Demethylubiquinol <=> S-Adenosyl-L-homocysteine + Ubiquinol (R12657, EC 2.1.1.64). Catalysed by 2-polyprenyl-6-hydroxyphenyl methylase / 3-demethylubiquinone-9 3-methyltransferase: ubiG.

Ubiquinone biosynthesis, O2-independent, prokaryotes, chorismate (+ polyprenyl-PP) => ubiquinol (module M00989, complete in this genome):
1) Chorismate <=> 4-Hydroxybenzoate. Reaction R01302 (I4484_20480), as in step 1 of module M00117.
2) 4-Hydroxybenzoate + all-trans-Polyprenyl diphosphate => 4-Hydroxy-3-polyprenylbenzoate. Reaction R05000 (ubiA), as in step 2 of module M00117.
3) 4-Hydroxy-3-polyprenylbenzoate => 2-Polyprenylphenol. Reaction R04985 (ubiD, I4484_13245), as in step 3 of module M00117.
4) 2-Polyprenylphenol => 2-Polyprenyl-6-hydroxyphenol. 2-Polyprenylphenol + Prephenate + Acceptor <=> 2-Polyprenyl-6-hydroxyphenol + Phenylpyruvate + CO2 + Reduced acceptor (R13439, EC 1.97.1.15). Catalysed by 2-(all-trans-polyprenyl)phenol 6-hydroxylase (prephenate) UbiU: I4484_01040; 2-(all-trans-polyprenyl)phenol 6-hydroxylase (prephenate) UbiV: I4484_01035.
5) 2-Polyprenyl-6-hydroxyphenol => 2-Polyprenyl-6-methoxyphenol. Reaction R08769 (ubiG), as in step 5 of module M00117.
6) 2-Polyprenyl-6-methoxyphenol => 2-Methoxy-6-all-trans-polyprenyl-1,4-benzoquinol. 2-Polyprenyl-6-methoxyphenol + Prephenate + Acceptor <=> 2-Methoxy-6-all-trans-polyprenyl-1,4-benzoquinol + Phenylpyruvate + CO2 + Reduced acceptor (R13440, EC 1.97.1.15). Catalysed by 2-(all-trans-polyprenyl)phenol 6-hydroxylase (prephenate) UbiU: I4484_01040; 2-(all-trans-polyprenyl)phenol 6-hydroxylase (prephenate) UbiV: I4484_01035.
7) 2-Methoxy-6-all-trans-polyprenyl-1,4-benzoquinol => 5-Methoxy-2-methyl-3-(all-trans-polyprenyl)benzene-1,4-diol. Reaction R09737 (ubiE), as in step 7 of module M00117.
8) 5-Methoxy-2-methyl-3-(all-trans-polyprenyl)benzene-1,4-diol => 3-Demethylubiquinol. 5-Methoxy-2-methyl-3-(all-trans-polyprenyl)benzene-1,4-diol + Prephenate + Acceptor <=> 3-Demethylubiquinol + Phenylpyruvate + CO2 + Reduced acceptor (R13441, EC 1.97.1.15). Catalysed by 2-(all-trans-polyprenyl)phenol 6-hydroxylase (prephenate) UbiU: I4484_01040; 2-(all-trans-polyprenyl)phenol 6-hydroxylase (prephenate) UbiV: I4484_01035.
9) 3-Demethylubiquinol => Ubiquinol. Reaction R12657 (ubiG), as in step 9 of module M00117.

Pyridoxal phosphate biosynthesis, erythrose-4P => pyridoxal-P (module M00124, complete in this genome):
1) D-Erythrose 4-phosphate <=> 4-Phospho-D-erythronate. D-Erythrose 4-phosphate + NAD+ + H2O <=> 4-Phospho-D-erythronate + NADH + H+ (R01825, EC 1.2.1.72). Catalysed by D-erythrose 4-phosphate dehydrogenase: I4484_01945.
2) 4-Phospho-D-erythronate <=> 2-Oxo-3-hydroxy-4-phosphobutanoate. 4-Phospho-D-erythronate + NAD+ <=> 2-Oxo-3-hydroxy-4-phosphobutanoate + NADH + H+ (R04210, EC 1.1.1.290). Catalysed by erythronate-4-phosphate dehydrogenase: pdxB (I4484_07425).
3) 2-Oxo-3-hydroxy-4-phosphobutanoate <=> O-Phospho-4-hydroxy-L-threonine. O-Phospho-4-hydroxy-L-threonine + 2-Oxoglutarate <=> 2-Oxo-3-hydroxy-4-phosphobutanoate + L-Glutamate (R05085, EC 2.6.1.52). Catalysed by phosphoserine aminotransferase: serC (I4484_11960), serC (I4484_16055).
4) O-Phospho-4-hydroxy-L-threonine => 2-Amino-3-oxo-4-phosphonooxybutyrate. O-Phospho-4-hydroxy-L-threonine + NAD+ <=> 2-Amino-3-oxo-4-phosphonooxybutyrate + NADH + H+ (R05681, EC 1.1.1.262). Catalysed by 4-hydroxythreonine-4-phosphate dehydrogenase: pdxA (I4484_04880).
5) 2-Amino-3-oxo-4-phosphonooxybutyrate => 3-Amino-2-oxopropyl phosphate. 2-Amino-3-oxo-4-phosphonooxybutyrate <=> 3-Amino-2-oxopropyl phosphate + CO2 (R07406, EC 1.1.1.262). Catalysed by 4-hydroxythreonine-4-phosphate dehydrogenase: pdxA.
6) 3-Amino-2-oxopropyl phosphate => Pyridoxine phosphate. 3-Amino-2-oxopropyl phosphate + 1-Deoxy-D-xylulose 5-phosphate <=> Pyridoxine phosphate + Orthophosphate + 2 H2O (R05838, EC 2.6.99.2). Catalysed by pyridoxine 5-phosphate synthase: pdxJ (I4484_08455).
7) Pyridoxine phosphate => Pyridoxal phosphate. Pyridoxine phosphate + Oxygen <=> Hydrogen peroxide + Pyridoxal phosphate (R00278, EC 1.4.3.5). Catalysed by pyridoxamine 5'-phosphate oxidase: pdxH (I4484_10850).

NAD biosynthesis, aspartate => quinolinate => NAD (module M00115, complete in this genome):
1) L-Aspartate => Iminoaspartate. L-Aspartate + Oxygen <=> Iminoaspartate + Hydrogen peroxide (R00481, EC 1.4.3.16). Catalysed by L-aspartate oxidase: nadB (I4484_12830).
2) Iminoaspartate => Quinolinate. Quinolinate + 2 H2O + Orthophosphate <=> Iminoaspartate + Glycerone phosphate (R04292, EC 2.5.1.72). Catalysed by quinolinate synthase: nadA (I4484_04240).
3) Quinolinate => Nicotinate D-ribonucleotide. Nicotinate D-ribonucleotide + Diphosphate + CO2 <=> Quinolinate + 5-Phospho-alpha-D-ribose 1-diphosphate (R03348, EC 2.4.2.19). Catalysed by nicotinate-nucleotide pyrophosphorylase (carboxylating): I4484_04295.
4) Nicotinate D-ribonucleotide => Deamino-NAD+. ATP + Nicotinate D-ribonucleotide <=> Diphosphate + Deamino-NAD+ (R03005, EC 2.7.7.18). Catalysed by nicotinate-nucleotide adenylyltransferase: nadD (I4484_13215).
5) Deamino-NAD+ => NAD+. ATP + Deamino-NAD+ + Ammonia <=> AMP + Diphosphate + NAD+ (R00189, EC 6.3.1.5). Catalysed by NAD+ synthase: nadE (I4484_13935). Alternatively: ATP + Deamino-NAD+ + L-Glutamine + H2O <=> AMP + Diphosphate + NAD+ + L-Glutamate (R00257, EC 6.3.5.1). Catalysed by NAD+ synthase (glutamine-hydrolysing): I4484_18540.

Pyrimidine ribonucleotide biosynthesis, UMP => UDP/UTP,CDP/CTP (module M00052, complete in this genome):
1) UMP <=> UDP. ATP + UMP <=> ADP + UDP (R00158, EC 2.7.4.22). Catalysed by uridylate kinase: pyrH (I4484_02595).
2) UDP <=> UTP. ATP + UDP <=> ADP + UTP (R00156, EC 2.7.4.6). Catalysed by nucleoside-diphosphate kinase: ndk (I4484_17680).
3) UTP => CTP. ATP + UTP + Ammonia <=> ADP + Orthophosphate + CTP (R00571, EC 6.3.4.2). Catalysed by CTP synthase: I4484_02860. Alternatively: ATP + UTP + L-Glutamine + H2O <=> ADP + Orthophosphate + CTP + L-Glutamate (R00573, EC 6.3.4.2). Catalysed by CTP synthase: I4484_02860.
4) CTP <=> CDP. ATP + CDP <=> ADP + CTP (R00570, EC 2.7.4.6). Catalysed by nucleoside-diphosphate kinase: ndk.

Pantothenate biosynthesis, valine/L-aspartate => pantothenate (module M00119, complete in this genome):
1) L-Valine <=> 3-Methyl-2-oxobutanoic acid. L-Valine + 2-Oxoglutarate <=> 3-Methyl-2-oxobutanoic acid + L-Glutamate (R01214, EC 2.6.1.42). Catalysed by branched-chain amino acid aminotransferase: I4484_09395, I4484_17905.
2) 3-Methyl-2-oxobutanoic acid => 2-Dehydropantoate. 5,10-Methylenetetrahydrofolate + 3-Methyl-2-oxobutanoic acid + H2O <=> Tetrahydrofolate + 2-Dehydropantoate (R01226, EC 2.1.2.11). Catalysed by 3-methyl-2-oxobutanoate hydroxymethyltransferase: panB (I4484_19570).
3) 2-Dehydropantoate => (R)-Pantoate. (R)-Pantoate + NADP+ <=> 2-Dehydropantoate + NADPH + H+ (R02472, EC 1.1.1.169). Catalysed by 2-dehydropantoate 2-reductase: I4484_08505, I4484_14255.
4) New starting compound: L-Aspartate => beta-Alanine. L-Aspartate <=> beta-Alanine + CO2 (R00489, EC 4.1.1.11). Catalysed by aspartate 1-decarboxylase: I4484_19580.
5) (R)-Pantoate + beta-Alanine => Pantothenate. ATP + (R)-Pantoate + beta-Alanine <=> AMP + Diphosphate + Pantothenate (R02473, EC 6.3.2.1). Catalysed by pantoate--beta-alanine ligase: I4484_19575.

Coenzyme A biosynthesis, pantothenate => CoA (module M00120, complete in this genome):
1) Pantothenate => D-4'-Phosphopantothenate. ATP + Pantothenate <=> ADP + D-4'-Phosphopantothenate (R03018, EC 2.7.1.33). Catalysed by type III pantothenate kinase: I4484_18455.
2) D-4'-Phosphopantothenate => (R)-4'-Phosphopantothenoyl-L-cysteine. CTP + D-4'-Phosphopantothenate + L-Cysteine <=> CMP + Diphosphate + (R)-4'-Phosphopantothenoyl-L-cysteine (R04231, EC 6.3.2.5). Catalysed by phosphopantothenoylcysteine decarboxylase / phosphopantothenate---cysteine ligase: coaBC (I4484_02465).
3) (R)-4'-Phosphopantothenoyl-L-cysteine => Pantetheine 4'-phosphate. (R)-4'-Phosphopantothenoyl-L-cysteine <=> Pantetheine 4'-phosphate + CO2 (R03269, EC 4.1.1.36). Catalysed by phosphopantothenoylcysteine decarboxylase / phosphopantothenate---cysteine ligase: coaBC.
4) Pantetheine 4'-phosphate => Dephospho-CoA. ATP + Pantetheine 4'-phosphate <=> Diphosphate + Dephospho-CoA (R03035, EC 2.7.7.3). Catalysed by pantetheine-phosphate adenylyltransferase: coaD (I4484_19150).
5) Dephospho-CoA => CoA. ATP + Dephospho-CoA <=> ADP + CoA (R00130, EC 2.7.1.24). Catalysed by dephospho-CoA kinase: I4484_11895.

Biotin biosynthesis, pimeloyl-ACP/CoA => biotin (module M00123, complete in this genome):
1) Pimeloyl-[acyl-carrier protein] => 8-Amino-7-oxononanoate. Pimeloyl-[acyl-carrier protein] + L-Alanine <=> 8-Amino-7-oxononanoate + Acyl-carrier protein + CO2 (R10124, EC 2.3.1.47). Catalysed by 8-amino-7-oxononanoate synthase: bioF (I4484_13345).
2) New starting compound: Pimeloyl-CoA => 8-Amino-7-oxononanoate. Pimeloyl-CoA + L-Alanine <=> 8-Amino-7-oxononanoate + CoA + CO2 (R03210, EC 2.3.1.47). Catalysed by 8-amino-7-oxononanoate synthase: bioF.
3) 8-Amino-7-oxononanoate => 7,8-Diaminononanoate. S-Adenosyl-L-methionine + 8-Amino-7-oxononanoate <=> S-Adenosyl-4-methylthio-2-oxobutanoate + 7,8-Diaminononanoate (R03231, EC 2.6.1.62). Catalysed by adenosylmethionine---8-amino-7-oxononanoate aminotransferase: bioA (I4484_13370).
4) 7,8-Diaminononanoate => Dethiobiotin. ATP + 7,8-Diaminononanoate + CO2 <=> ADP + Orthophosphate + Dethiobiotin (R03182, EC 6.3.3.3). Catalysed by dethiobiotin synthetase: bioD (I4484_13360).
5) Dethiobiotin => Biotin. Dethiobiotin + Sulfur donor + 2 S-Adenosyl-L-methionine + 2 e- + 2 H+ <=> Biotin + 2 L-Methionine + 2 5'-Deoxyadenosine (R01078, EC 2.8.1.6). Catalysed by biotin synthase: bioB (I4484_13340).

Molybdenum cofactor biosynthesis, GTP => molybdenum cofactor (module M00880, complete in this genome):
1) GTP => (8S)-3',8-Cyclo-7,8-dihydroguanosine 5'-triphosphate. GTP + S-Adenosyl-L-methionine + Reduced acceptor <=> (8S)-3',8-Cyclo-7,8-dihydroguanosine 5'-triphosphate + 5'-Deoxyadenosine + L-Methionine + Acceptor (R09394, EC 4.1.99.22). Catalysed by GTP 3',8-cyclase: moaA (I4484_01395), moaA (I4484_09805).
2) (8S)-3',8-Cyclo-7,8-dihydroguanosine 5'-triphosphate => Precursor Z. (8S)-3',8-Cyclo-7,8-dihydroguanosine 5'-triphosphate + H2O <=> Precursor Z + Diphosphate (R11372, EC 4.6.1.17). Catalysed by cyclic pyranopterin monophosphate synthase: moaC (I4484_09795).
3) Precursor Z => Molybdopterin. Precursor Z + 2 Thiocarboxy-[sulfur-carrier protein] <=> Molybdopterin + 2 Sulfur-carrier protein (R09395, EC 2.8.1.12). Catalysed by molybdopterin synthase catalytic subunit: moaE (I4484_09800).
4) Molybdopterin => Adenylated molybdopterin. ATP + Molybdopterin <=> Diphosphate + Adenylated molybdopterin (R09726, EC 2.7.7.75). Catalysed by molybdopterin adenylyltransferase: moaB (I4484_01375), moaB (I4484_10825).
5) Adenylated molybdopterin => Molybdoenzyme molybdenum cofactor. Adenylated molybdopterin + Molybdate <=> Molybdoenzyme molybdenum cofactor + AMP + H2O (R09735, EC 2.10.1.1). Catalysed by molybdopterin molybdotransferase: I4484_01380, I4484_10820.

Adenine ribonucleotide biosynthesis, IMP => ADP,ATP (module M00049, complete in this genome):
1) IMP => N6-(1,2-Dicarboxyethyl)-AMP. GTP + IMP + L-Aspartate <=> GDP + Orthophosphate + N6-(1,2-Dicarboxyethyl)-AMP (R01135, EC 6.3.4.4). Catalysed by adenylosuccinate synthase: I4484_14825.
2) N6-(1,2-Dicarboxyethyl)-AMP => AMP. N6-(1,2-Dicarboxyethyl)-AMP <=> Fumarate + AMP (R01083, EC 4.3.2.2). Catalysed by adenylosuccinate lyase: purB (I4484_07290).
3) AMP => ADP. ATP + AMP <=> 2 ADP (R00127, EC 2.7.4.3). Catalysed by adenylate kinase: adk (I4484_04315).
4) ADP => ATP. ATP + NDP <=> ADP + Nucleoside triphosphate (R00331, EC 2.7.4.6). Catalysed by nucleoside-diphosphate kinase: ndk.

Lipoic acid biosynthesis, plants and bacteria, octanoyl-ACP => dihydrolipoyl-E2/H (module M00881, complete in this genome):
1) Octanoyl-[acp] => [Lipoyl-carrier protein E2]-N6-octanoyl-L-lysine. Octanoyl-[acp] + Lipoyl-carrier protein E2 <=> [Lipoyl-carrier protein E2]-N6-octanoyl-L-lysine + Acyl-carrier protein (R12427, EC 2.3.1.181). Catalysed by lipoyl(octanoyl) transferase: lipB (I4484_13170).
